Purine metabolism in an organism or community that the file does not name
Subsystem of sbicolor_3.1.1 (samseaver/RNASeq_Enzyme_Abundance), a genome-scale metabolic model of an organism or community that the file does not name. It holds 21 reactions and 29 genes.
The model file names no subsystems; reactions are grouped by the subsystem or pathway that their identifiers have in BiGG, VMH, KEGG or MetaCyc, so a group may be only a fragment of its pathway.

reaction | equation | compartment | EC | gene rule | PMID
rxn00097_d0: ATP:AMP phosphotransferase | ATP + AMP + H+ <=> 2 ADP | stroma | 2.7.4.3 | Sobic.006G261300 or Sobic.007G009200 or Sobic.001G518500 | -
rxn00237_d0: ATP:nucleoside-diphosphate phosphatransferase | ATP + GDP <=> ADP + GTP | stroma | 2.7.4.6 | Sobic.008G123600 | -
rxn00790_d0: 5-Phosphoribosylamine:pyrophosphate phosphoribosyltransferase | H2O + L-Glutamine + PRPP => PPi + L-Glutamate + H+ + 5-Phosphoribosylamine | stroma | 2.4.2.14 | Sobic.003G372400 or Sobic.009G148700 | -
rxn02895_d0: 5-Phospho-D-ribosylamine:glycine ligase (ADP-forming) | ATP + Glycine + 5-Phosphoribosylamine => ADP + Phosphate + H+ + GAR | stroma | 6.3.4.13 | Sobic.008G069500 or Sobic.009G214200 or Sobic.008G070350 or Sobic.005G090900 | -
rxn03004_d0: 10-Formyltetrahydrofolate:5'-phosphoribosylglycinamide | 10-Formyltetrahydrofolate + GAR <=> H+ + Tetrahydrofolate + N-Formyl-GAR | stroma | 2.1.2.2 | Sobic.006G083100 | -
rxn03137_d0: 10-Formyltetrahydrofolate:5'-phosphoribosyl-5-amino-4- | 10-Formyltetrahydrofolate + AICAR <=> Tetrahydrofolate + FAICAR | stroma | 2.1.2.3 | Sobic.007G075200 or Sobic.006G213400 | -
rxn00832_d0: IMP 1,2-hydrolase (decyclizing) | FAICAR => H2O + IMP | stroma | 2.1.2.3, 3.5.4.10 | Sobic.007G075200 or Sobic.006G213400 | -
rxn00834_d0: IMP:NAD+ oxidoreductase | H2O + NAD + IMP <=> NADH + H+ + XMP | stroma | 1.1.1.205 | Sobic.002G029600 or Sobic.001G069900 | -
rxn00917_d0: Xanthosine-5'-phosphate:L-glutamine amido-ligase (AMP-forming) | H2O + ATP + L-Glutamine + XMP => PPi + AMP + L-Glutamate + 3 H+ + GMP | stroma | 6.3.5.2 | Sobic.006G278500 | -
rxn00239_d0: ATP:(d)GMP phosphotransferase | ATP + H+ + GMP <=> ADP + GDP | stroma | 2.7.4.8 | Sobic.008G112600 | -
rxn00838_d0: IMP:L-aspartate ligase (GDP-forming) | GTP + L-Aspartate + IMP => Phosphate + GDP + 2 H+ + Adenylosuccinate | stroma | 6.3.4.4 | Sobic.001G126300 or Sobic.001G486700 | -
rxn00800_d0: N6-(1,2-Dicarboxyethyl)AMP AMP-lyase | Adenylosuccinate <=> AMP + Fumarate | stroma | 4.3.2.2 | Sobic.006G157000 | -
rxn03136_d0: 1-(5'-Phosphoribosyl)-5-amino-4-(N-succinocarboxamide)-imidazole | SAICAR <=> Fumarate + AICAR | stroma | 4.3.2.2 | Sobic.006G157000 | -
rxn03084_d0: 5'-Phosphoribosylformylglycinamide:L-glutamine amido-ligase | H2O + ATP + L-Glutamine + N-Formyl-GAR => ADP + Phosphate + L-Glutamate + H+ + 5'-Phosphoribosylformylglycinamidine | stroma | 6.3.5.3 | (Sobic.006G247900 or Sobic.001G114400) and (Sobic.006G247900 or Sobic.001G114400) | -
rxn02937_d0: 2-(Formamido)-N1-(5-phosphoribosyl)acetamidine cyclo-ligase | ATP + 5'-Phosphoribosylformylglycinamidine => ADP + Phosphate + H+ + AIR | stroma | 6.3.3.1 | Sobic.009G072000 or Sobic.009G012300 | -
rxn02938_d0: 1-(5-Phospho-D-ribosyl)-5-amino-4-imidazolecarboxylate carboxy-lyase | H+ + 5'-Phosphoribosyl-4-carboxy-5-aminoimidazole <=> CO2 + AIR | stroma | 4.1.1.21 | Sobic.003G028600 and Sobic.003G028600 | -
rxn00839_d0: ATP:nucleoside-diphosphate phosphatransferase | ATP + dADP <=> ADP + dATP | stroma | 2.7.4.6 | Sobic.008G123600 | -
rxn01353_d0: ATP:nucleoside-diphosphate phosphatransferase | ATP + dGDP <=> ADP + dGTP | stroma | 2.7.4.6 | Sobic.008G123600 | -
rxn03147_d0: 1-(5-Phosphoribosyl)-5-amino-4-carboxyimidazole:L-aspartate ligase | ATP + L-Aspartate + 5'-Phosphoribosyl-4-carboxy-5-aminoimidazole => ADP + Phosphate + 2 H+ + SAICAR | stroma | 6.3.2.6 | Sobic.002G231500 | -
rxn27259_d0: ATP sulfurylase | ATP + Sulfate => PPi + APS | stroma | 2.7.7.4 | Sobic.001G094300 or Sobic.006G008700 | -
rxn00361_d0: ATP:adenylylsulfate 3'-phosphotransferase | ATP + APS <=> ADP + 3-phosphoadenylylsulfate + H+ | stroma | 2.7.1.25 | Sobic.001G465900 | -